Carnitine shuttle (endoplasmic reticular) in Homo sapiens (part 2 of 2)
Subsystem of ecModel_batch (SysBioChalmers/EnzymeConstrained_humanModels), a genome-scale metabolic model of Homo sapiens. It holds 293 reactions and 6 genes.

reaction | equation | compartment | EC | gene rule | PMID
(reversible) (arm) | hexacosanoyl-CoA + L-carnitine → pmet_HMR_2915_REV | cytosol | - | CPT1A or CPT1B | -
(reversible) (No1) | 0.0057438 prot_P50416 [extracellular] + pmet_HMR_2915_REV [cytosol] → CoA [cytosol] + hexacosanoylcarnitine [cytosol] | several | - | CPT1A | -
(reversible) (No2) | 0.0057438 prot_Q92523 [extracellular] + pmet_HMR_2915_REV [cytosol] → CoA [cytosol] + hexacosanoylcarnitine [cytosol] | several | - | CPT1B | -
HMR_2919 | hexacosenoylcarnitine [endoplasmic reticulum] + L-carnitine [cytosol] → hexacosenoylcarnitine [cytosol] + L-carnitine [endoplasmic reticulum] | several | - | SLC22A5 | -
(reversible) | hexacosenoylcarnitine [cytosol] + L-carnitine [endoplasmic reticulum] → hexacosenoylcarnitine [endoplasmic reticulum] + L-carnitine [cytosol] | several | - | SLC22A5 | -
(No1) | CoA [endoplasmic reticulum] + hexacosenoylcarnitine [endoplasmic reticulum] + 7.215e-06 prot_P43155 [extracellular] → hexacosenoyl-CoA [endoplasmic reticulum] + L-carnitine [endoplasmic reticulum] | several | - | CRAT | -
(reversible) (No1) | hexacosenoyl-CoA [endoplasmic reticulum] + L-carnitine [endoplasmic reticulum] + 7.215e-06 prot_P43155 [extracellular] → CoA [endoplasmic reticulum] + hexacosenoylcarnitine [endoplasmic reticulum] | several | - | CRAT | -
(No1) | (9E)-tetradecenoyl-CoA [endoplasmic reticulum] + L-carnitine [endoplasmic reticulum] + 7.215e-06 prot_P43155 [extracellular] → CoA [endoplasmic reticulum] + tetradecenoylcarnitine(5) [endoplasmic reticulum] | several | - | CRAT | -
(reversible) (No1) | CoA [endoplasmic reticulum] + tetradecenoylcarnitine(5) [endoplasmic reticulum] + 7.215e-06 prot_P43155 [extracellular] → (9E)-tetradecenoyl-CoA [endoplasmic reticulum] + L-carnitine [endoplasmic reticulum] | several | - | CRAT | -
(No1) | (7Z)-tetradecenoyl-CoA [endoplasmic reticulum] + L-carnitine [endoplasmic reticulum] + 7.215e-06 prot_P43155 [extracellular] → CoA [endoplasmic reticulum] + tetradecenoylcarnitine(7) [endoplasmic reticulum] | several | - | CRAT | -
(reversible) (No1) | CoA [endoplasmic reticulum] + tetradecenoylcarnitine(7) [endoplasmic reticulum] + 7.215e-06 prot_P43155 [extracellular] → (7Z)-tetradecenoyl-CoA [endoplasmic reticulum] + L-carnitine [endoplasmic reticulum] | several | - | CRAT | -
(No1) | 5-tetradecenoyl-CoA [endoplasmic reticulum] + L-carnitine [endoplasmic reticulum] + 7.215e-06 prot_P43155 [extracellular] → CoA [endoplasmic reticulum] + tetradecenoylcarnitine(9) [endoplasmic reticulum] | several | - | CRAT | -
(reversible) (No1) | CoA [endoplasmic reticulum] + tetradecenoylcarnitine(9) [endoplasmic reticulum] + 7.215e-06 prot_P43155 [extracellular] → 5-tetradecenoyl-CoA [endoplasmic reticulum] + L-carnitine [endoplasmic reticulum] | several | - | CRAT | -
(No1) | (13Z)-octadecenoyl-CoA [endoplasmic reticulum] + L-carnitine [endoplasmic reticulum] + 7.215e-06 prot_P43155 [extracellular] → CoA [endoplasmic reticulum] + octadecenoylcarnitine(5) [endoplasmic reticulum] | several | - | CRAT | -
(reversible) (No1) | CoA [endoplasmic reticulum] + octadecenoylcarnitine(5) [endoplasmic reticulum] + 7.215e-06 prot_P43155 [extracellular] → (13Z)-octadecenoyl-CoA [endoplasmic reticulum] + L-carnitine [endoplasmic reticulum] | several | - | CRAT | -
(No1) | (7Z)-octadecenoyl-CoA [endoplasmic reticulum] + L-carnitine [endoplasmic reticulum] + 7.215e-06 prot_P43155 [extracellular] → CoA [endoplasmic reticulum] + octadecenoylcarnitine(11) [endoplasmic reticulum] | several | - | CRAT | -
(reversible) (No1) | CoA [endoplasmic reticulum] + octadecenoylcarnitine(11) [endoplasmic reticulum] + 7.215e-06 prot_P43155 [extracellular] → (7Z)-octadecenoyl-CoA [endoplasmic reticulum] + L-carnitine [endoplasmic reticulum] | several | - | CRAT | -
(No1) | 9-eicosenoyl-CoA [endoplasmic reticulum] + L-carnitine [endoplasmic reticulum] + 7.215e-06 prot_P43155 [extracellular] → CoA [endoplasmic reticulum] + eicosenoylcarnitine(11) [endoplasmic reticulum] | several | - | CRAT | -
(reversible) (No1) | CoA [endoplasmic reticulum] + eicosenoylcarnitine(11) [endoplasmic reticulum] + 7.215e-06 prot_P43155 [extracellular] → 9-eicosenoyl-CoA [endoplasmic reticulum] + L-carnitine [endoplasmic reticulum] | several | - | CRAT | -
(No1) | (13Z)-eicosenoyl-CoA [endoplasmic reticulum] + L-carnitine [endoplasmic reticulum] + 7.215e-06 prot_P43155 [extracellular] → CoA [endoplasmic reticulum] + eicosenoylcarnitine(7) [endoplasmic reticulum] | several | - | CRAT | -
(reversible) (No1) | CoA [endoplasmic reticulum] + eicosenoylcarnitine(7) [endoplasmic reticulum] + 7.215e-06 prot_P43155 [extracellular] → (13Z)-eicosenoyl-CoA [endoplasmic reticulum] + L-carnitine [endoplasmic reticulum] | several | - | CRAT | -
(No1) | (8Z,11Z)-eicosadienoyl-CoA [endoplasmic reticulum] + L-carnitine [endoplasmic reticulum] + 7.215e-06 prot_P43155 [extracellular] → (8Z,11Z)-eicosadienoylcarnitine [endoplasmic reticulum] + CoA [endoplasmic reticulum] | several | - | CRAT | -
(reversible) (No1) | (8Z,11Z)-eicosadienoylcarnitine [endoplasmic reticulum] + CoA [endoplasmic reticulum] + 7.215e-06 prot_P43155 [extracellular] → (8Z,11Z)-eicosadienoyl-CoA [endoplasmic reticulum] + L-carnitine [endoplasmic reticulum] | several | - | CRAT | -
(No1) | (5Z,8Z,11Z)-eicosatrienoyl-CoA [endoplasmic reticulum] + L-carnitine [endoplasmic reticulum] + 7.215e-06 prot_P43155 [extracellular] → (5Z,8Z,11Z)-eicosatrienoylcarnitine [endoplasmic reticulum] + CoA [endoplasmic reticulum] | several | - | CRAT | -
(reversible) (No1) | (5Z,8Z,11Z)-eicosatrienoylcarnitine [endoplasmic reticulum] + CoA [endoplasmic reticulum] + 7.215e-06 prot_P43155 [extracellular] → (5Z,8Z,11Z)-eicosatrienoyl-CoA [endoplasmic reticulum] + L-carnitine [endoplasmic reticulum] | several | - | CRAT | -
(No1) | (13Z)-docosenoyl-CoA [endoplasmic reticulum] + L-carnitine [endoplasmic reticulum] + 7.215e-06 prot_P43155 [extracellular] → CoA [endoplasmic reticulum] + docosenoylcarnitine [endoplasmic reticulum] | several | - | CRAT | -
(reversible) (No1) | CoA [endoplasmic reticulum] + docosenoylcarnitine [endoplasmic reticulum] + 7.215e-06 prot_P43155 [extracellular] → (13Z)-docosenoyl-CoA [endoplasmic reticulum] + L-carnitine [endoplasmic reticulum] | several | - | CRAT | -
(No1) | (11Z)-docosenoyl-CoA [endoplasmic reticulum] + L-carnitine [endoplasmic reticulum] + 7.215e-06 prot_P43155 [extracellular] → CoA [endoplasmic reticulum] + docosenoylcarnitine(11) [endoplasmic reticulum] | several | - | CRAT | -
(reversible) (No1) | CoA [endoplasmic reticulum] + docosenoylcarnitine(11) [endoplasmic reticulum] + 7.215e-06 prot_P43155 [extracellular] → (11Z)-docosenoyl-CoA [endoplasmic reticulum] + L-carnitine [endoplasmic reticulum] | several | - | CRAT | -
(No1) | (6Z,9Z,12Z,15Z)-octadecatetraenoyl-CoA [endoplasmic reticulum] + L-carnitine [endoplasmic reticulum] + 7.215e-06 prot_P43155 [extracellular] → (6Z,9Z,12Z,15Z)-octadecatetraenoylcarnitine [endoplasmic reticulum] + CoA [endoplasmic reticulum] | several | - | CRAT | -
(reversible) (No1) | (6Z,9Z,12Z,15Z)-octadecatetraenoylcarnitine [endoplasmic reticulum] + CoA [endoplasmic reticulum] + 7.215e-06 prot_P43155 [extracellular] → (6Z,9Z,12Z,15Z)-octadecatetraenoyl-CoA [endoplasmic reticulum] + L-carnitine [endoplasmic reticulum] | several | - | CRAT | -
(No1) | (8Z,11Z,14Z,17Z)-eicosatetraenoyl-CoA [endoplasmic reticulum] + L-carnitine [endoplasmic reticulum] + 7.215e-06 prot_P43155 [extracellular] → (8Z,11Z,14Z,17Z)-eicosatetraenoylcarnitine [endoplasmic reticulum] + CoA [endoplasmic reticulum] | several | - | CRAT | -
(reversible) (No1) | (8Z,11Z,14Z,17Z)-eicosatetraenoylcarnitine [endoplasmic reticulum] + CoA [endoplasmic reticulum] + 7.215e-06 prot_P43155 [extracellular] → (8Z,11Z,14Z,17Z)-eicosatetraenoyl-CoA [endoplasmic reticulum] + L-carnitine [endoplasmic reticulum] | several | - | CRAT | -
(No1) | (5Z,8Z,11Z,14Z,17Z)-eicosapentaenoyl-CoA [endoplasmic reticulum] + L-carnitine [endoplasmic reticulum] + 7.215e-06 prot_P43155 [extracellular] → (5Z,8Z,11Z,14Z,17Z)-eicosapentaenoylcarnitine [endoplasmic reticulum] + CoA [endoplasmic reticulum] | several | - | CRAT | -
(reversible) (No1) | (5Z,8Z,11Z,14Z,17Z)-eicosapentaenoylcarnitine [endoplasmic reticulum] + CoA [endoplasmic reticulum] + 7.215e-06 prot_P43155 [extracellular] → (5Z,8Z,11Z,14Z,17Z)-eicosapentaenoyl-CoA [endoplasmic reticulum] + L-carnitine [endoplasmic reticulum] | several | - | CRAT | -
(No1) | (7Z,10Z,13Z,16Z,19Z)-docosapentaenoyl-CoA [endoplasmic reticulum] + L-carnitine [endoplasmic reticulum] + 7.215e-06 prot_P43155 [extracellular] → (7Z,10Z,13Z,16Z,19Z)-docosapentaenoylcarnitine [endoplasmic reticulum] + CoA [endoplasmic reticulum] | several | - | CRAT | -
(reversible) (No1) | (7Z,10Z,13Z,16Z,19Z)-docosapentaenoylcarnitine [endoplasmic reticulum] + CoA [endoplasmic reticulum] + 7.215e-06 prot_P43155 [extracellular] → (7Z,10Z,13Z,16Z,19Z)-docosapentaenoyl-CoA [endoplasmic reticulum] + L-carnitine [endoplasmic reticulum] | several | - | CRAT | -
(No1) | (4Z,7Z,10Z,13Z,16Z,19Z)-docosahexaenoyl-CoA [endoplasmic reticulum] + L-carnitine [endoplasmic reticulum] + 7.215e-06 prot_P43155 [extracellular] → CoA [endoplasmic reticulum] + docosahexaenoylcarnitine [endoplasmic reticulum] | several | - | CRAT | -
(reversible) (No1) | CoA [endoplasmic reticulum] + docosahexaenoylcarnitine [endoplasmic reticulum] + 7.215e-06 prot_P43155 [extracellular] → (4Z,7Z,10Z,13Z,16Z,19Z)-docosahexaenoyl-CoA [endoplasmic reticulum] + L-carnitine [endoplasmic reticulum] | several | - | CRAT | -
(No1) | (11Z,14Z,17Z)-eicosatrienoyl-CoA [endoplasmic reticulum] + L-carnitine [endoplasmic reticulum] + 7.215e-06 prot_P43155 [extracellular] → (11Z,14Z,17Z)-eicosatrienoylcarnitine [endoplasmic reticulum] + CoA [endoplasmic reticulum] | several | - | CRAT | -
(reversible) (No1) | (11Z,14Z,17Z)-eicosatrienoylcarnitine [endoplasmic reticulum] + CoA [endoplasmic reticulum] + 7.215e-06 prot_P43155 [extracellular] → (11Z,14Z,17Z)-eicosatrienoyl-CoA [endoplasmic reticulum] + L-carnitine [endoplasmic reticulum] | several | - | CRAT | -
(No1) | 13,16,19-docosatrienoyl-CoA [endoplasmic reticulum] + L-carnitine [endoplasmic reticulum] + 7.215e-06 prot_P43155 [extracellular] → 13,16,19-docosatrienoylcarnitine [endoplasmic reticulum] + CoA [endoplasmic reticulum] | several | - | CRAT | -
(reversible) (No1) | 13,16,19-docosatrienoylcarnitine [endoplasmic reticulum] + CoA [endoplasmic reticulum] + 7.215e-06 prot_P43155 [extracellular] → 13,16,19-docosatrienoyl-CoA [endoplasmic reticulum] + L-carnitine [endoplasmic reticulum] | several | - | CRAT | -
(No1) | 10,13,16,19-docosatetraenoyl-CoA [endoplasmic reticulum] + L-carnitine [endoplasmic reticulum] + 7.215e-06 prot_P43155 [extracellular] → 10,13,16,19-docosatetraenoylcarnitine [endoplasmic reticulum] + CoA [endoplasmic reticulum] | several | - | CRAT | -
(reversible) (No1) | 10,13,16,19-docosatetraenoylcarnitine [endoplasmic reticulum] + CoA [endoplasmic reticulum] + 7.215e-06 prot_P43155 [extracellular] → 10,13,16,19-docosatetraenoyl-CoA [endoplasmic reticulum] + L-carnitine [endoplasmic reticulum] | several | - | CRAT | -
(No1) | 12,15,18,21-tetracosatetraenoyl-CoA [endoplasmic reticulum] + L-carnitine [endoplasmic reticulum] + 7.215e-06 prot_P43155 [extracellular] → 12,15,18,21-tetracosatetraenoylcarnitine [endoplasmic reticulum] + CoA [endoplasmic reticulum] | several | - | CRAT | -
(reversible) (No1) | 12,15,18,21-tetracosatetraenoylcarnitine [endoplasmic reticulum] + CoA [endoplasmic reticulum] + 7.215e-06 prot_P43155 [extracellular] → 12,15,18,21-tetracosatetraenoyl-CoA [endoplasmic reticulum] + L-carnitine [endoplasmic reticulum] | several | - | CRAT | -
(No1) | (7Z,10Z,13Z,16Z)-docosatetraenoyl-CoA [endoplasmic reticulum] + L-carnitine [endoplasmic reticulum] + 7.215e-06 prot_P43155 [extracellular] → CoA [endoplasmic reticulum] + ocosatetraenoylcarnitine [endoplasmic reticulum] | several | - | CRAT | -
(reversible) (No1) | CoA [endoplasmic reticulum] + ocosatetraenoylcarnitine [endoplasmic reticulum] + 7.215e-06 prot_P43155 [extracellular] → (7Z,10Z,13Z,16Z)-docosatetraenoyl-CoA [endoplasmic reticulum] + L-carnitine [endoplasmic reticulum] | several | - | CRAT | -
(No1) | (4Z,7Z,10Z,13Z,16Z)-docosapentaenoyl-CoA [endoplasmic reticulum] + L-carnitine [endoplasmic reticulum] + 7.215e-06 prot_P43155 [extracellular] → (4Z,7Z,10Z,13Z,16Z)-docosapentaenoylcarnitine [endoplasmic reticulum] + CoA [endoplasmic reticulum] | several | - | CRAT | -
(reversible) (No1) | (4Z,7Z,10Z,13Z,16Z)-docosapentaenoylcarnitine [endoplasmic reticulum] + CoA [endoplasmic reticulum] + 7.215e-06 prot_P43155 [extracellular] → (4Z,7Z,10Z,13Z,16Z)-docosapentaenoyl-CoA [endoplasmic reticulum] + L-carnitine [endoplasmic reticulum] | several | - | CRAT | -
(No1) | (11Z,14Z)-eicosadienoyl-CoA [endoplasmic reticulum] + L-carnitine [endoplasmic reticulum] + 7.215e-06 prot_P43155 [extracellular] → CoA [endoplasmic reticulum] + eicosadienoylcarnitine [endoplasmic reticulum] | several | - | CRAT | -
(reversible) (No1) | CoA [endoplasmic reticulum] + eicosadienoylcarnitine [endoplasmic reticulum] + 7.215e-06 prot_P43155 [extracellular] → (11Z,14Z)-eicosadienoyl-CoA [endoplasmic reticulum] + L-carnitine [endoplasmic reticulum] | several | - | CRAT | -
(No1) | (13Z,16Z)-docosadienoyl-CoA [endoplasmic reticulum] + L-carnitine [endoplasmic reticulum] + 7.215e-06 prot_P43155 [extracellular] → (13Z,16Z)-docosadienoylcarnitine [endoplasmic reticulum] + CoA [endoplasmic reticulum] + H+ [endoplasmic reticulum] | several | - | CRAT | -
(reversible) (No1) | (13Z,16Z)-docosadienoylcarnitine [endoplasmic reticulum] + CoA [endoplasmic reticulum] + H+ [endoplasmic reticulum] + 7.215e-06 prot_P43155 [extracellular] → (13Z,16Z)-docosadienoyl-CoA [endoplasmic reticulum] + L-carnitine [endoplasmic reticulum] | several | - | CRAT | -
(No1) | 10,13,16-docosatrienoyl-CoA [endoplasmic reticulum] + L-carnitine [endoplasmic reticulum] + 7.215e-06 prot_P43155 [extracellular] → 10,13,16-docosatrienoylcarnitine [endoplasmic reticulum] + CoA [endoplasmic reticulum] | several | - | CRAT | -
(reversible) (No1) | 10,13,16-docosatrienoylcarnitine [endoplasmic reticulum] + CoA [endoplasmic reticulum] + 7.215e-06 prot_P43155 [extracellular] → 10,13,16-docosatrienoyl-CoA [endoplasmic reticulum] + L-carnitine [endoplasmic reticulum] | several | - | CRAT | -
(No1) | (15Z)-tetracosenoyl-CoA [endoplasmic reticulum] + L-carnitine [endoplasmic reticulum] + 7.215e-06 prot_P43155 [extracellular] → (15Z)-tetracosenoylcarnitine [endoplasmic reticulum] + CoA [endoplasmic reticulum] | several | - | CRAT | -
(reversible) (No1) | (15Z)-tetracosenoylcarnitine [endoplasmic reticulum] + CoA [endoplasmic reticulum] + 7.215e-06 prot_P43155 [extracellular] → (15Z)-tetracosenoyl-CoA [endoplasmic reticulum] + L-carnitine [endoplasmic reticulum] | several | - | CRAT | -
(No1) | (9Z,12Z,15Z,18Z,21Z)-tetracosapentaenoyl-CoA [endoplasmic reticulum] + L-carnitine [endoplasmic reticulum] + 7.215e-06 prot_P43155 [extracellular] → (9Z,12Z,15Z,18Z,21Z)-tetracosapentaenoylcarnitine [endoplasmic reticulum] + CoA [endoplasmic reticulum] | several | - | CRAT | -
(reversible) (No1) | (9Z,12Z,15Z,18Z,21Z)-tetracosapentaenoylcarnitine [endoplasmic reticulum] + CoA [endoplasmic reticulum] + 7.215e-06 prot_P43155 [extracellular] → (9Z,12Z,15Z,18Z,21Z)-tetracosapentaenoyl-CoA [endoplasmic reticulum] + L-carnitine [endoplasmic reticulum] | several | - | CRAT | -
(No1) | (9Z,12Z,15Z,18Z)-tetracosatetraenoyl-CoA [endoplasmic reticulum] + L-carnitine [endoplasmic reticulum] + 7.215e-06 prot_P43155 [extracellular] → (9Z,12Z,15Z,18Z)-tetracosatetraenoylcarnitine [endoplasmic reticulum] + CoA [endoplasmic reticulum] | several | - | CRAT | -
(reversible) (No1) | (9Z,12Z,15Z,18Z)-tetracosatetraenoylcarnitine [endoplasmic reticulum] + CoA [endoplasmic reticulum] + 7.215e-06 prot_P43155 [extracellular] → (9Z,12Z,15Z,18Z)-tetracosatetraenoyl-CoA [endoplasmic reticulum] + L-carnitine [endoplasmic reticulum] | several | - | CRAT | -
(No1) | (6Z,9Z,12Z,15Z,18Z)-tetracosapentaenoyl-CoA [endoplasmic reticulum] + L-carnitine [endoplasmic reticulum] + 7.215e-06 prot_P43155 [extracellular] → (6Z,9Z,12Z,15Z,18Z)-tetracosapentaenoylcarnitine [endoplasmic reticulum] + CoA [endoplasmic reticulum] | several | - | CRAT | -
(reversible) (No1) | (6Z,9Z,12Z,15Z,18Z)-tetracosapentaenoylcarnitine [endoplasmic reticulum] + CoA [endoplasmic reticulum] + 7.215e-06 prot_P43155 [extracellular] → (6Z,9Z,12Z,15Z,18Z)-tetracosapentaenoyl-CoA [endoplasmic reticulum] + L-carnitine [endoplasmic reticulum] | several | - | CRAT | -
(No1) | (6Z,9Z,12Z,15Z,18Z,21Z)-tetracosahexaenoyl-CoA [endoplasmic reticulum] + L-carnitine [endoplasmic reticulum] + 7.215e-06 prot_P43155 [extracellular] → (6Z,9Z,12Z,15Z,18Z,21Z)-tetracosahexaenoylcarnitine [endoplasmic reticulum] + CoA [endoplasmic reticulum] | several | - | CRAT | -
(reversible) (No1) | (6Z,9Z,12Z,15Z,18Z,21Z)-tetracosahexaenoylcarnitine [endoplasmic reticulum] + CoA [endoplasmic reticulum] + 7.215e-06 prot_P43155 [extracellular] → (6Z,9Z,12Z,15Z,18Z,21Z)-tetracosahexaenoyl-CoA [endoplasmic reticulum] + L-carnitine [endoplasmic reticulum] | several | - | CRAT | -
(reversible) (No1) | acetyl-CoA [endoplasmic reticulum] + L-carnitine [endoplasmic reticulum] + 7.215e-06 prot_P43155 [extracellular] → CoA [endoplasmic reticulum] + O-acetylcarnitine [endoplasmic reticulum] | several | - | CRAT | -
(No1) | CoA [endoplasmic reticulum] + O-acetylcarnitine [endoplasmic reticulum] + 7.215e-06 prot_P43155 [extracellular] → acetyl-CoA [endoplasmic reticulum] + L-carnitine [endoplasmic reticulum] | several | - | CRAT | -
(reversible) (No1) | L-carnitine [endoplasmic reticulum] + malonyl-CoA [endoplasmic reticulum] + 7.215e-06 prot_P43155 [extracellular] → CoA [endoplasmic reticulum] + malonyl-carnitin [endoplasmic reticulum] | several | - | CRAT | -
(No1) | CoA [endoplasmic reticulum] + malonyl-carnitin [endoplasmic reticulum] + 7.215e-06 prot_P43155 [extracellular] → L-carnitine [endoplasmic reticulum] + malonyl-CoA [endoplasmic reticulum] | several | - | CRAT | -
(reversible) (No1) | L-carnitine [endoplasmic reticulum] + tridecanoyl-CoA [endoplasmic reticulum] + 7.215e-06 prot_P43155 [extracellular] → CoA [endoplasmic reticulum] + tridecanoylcarnitine [endoplasmic reticulum] | several | - | CRAT | -
(No1) | CoA [endoplasmic reticulum] + tridecanoylcarnitine [endoplasmic reticulum] + 7.215e-06 prot_P43155 [extracellular] → L-carnitine [endoplasmic reticulum] + tridecanoyl-CoA [endoplasmic reticulum] | several | - | CRAT | -
(reversible) (No1) | L-carnitine [endoplasmic reticulum] + myristoyl-CoA [endoplasmic reticulum] + 7.215e-06 prot_P43155 [extracellular] → CoA [endoplasmic reticulum] + tetradecanoylcarnitine [endoplasmic reticulum] | several | - | CRAT | -
(No1) | CoA [endoplasmic reticulum] + tetradecanoylcarnitine [endoplasmic reticulum] + 7.215e-06 prot_P43155 [extracellular] → L-carnitine [endoplasmic reticulum] + myristoyl-CoA [endoplasmic reticulum] | several | - | CRAT | -
(reversible) (No1) | L-carnitine [endoplasmic reticulum] + pentadecanoyl-CoA [endoplasmic reticulum] + 7.215e-06 prot_P43155 [extracellular] → CoA [endoplasmic reticulum] + pentadecanoylcarnitine [endoplasmic reticulum] | several | - | CRAT | -
(No1) | CoA [endoplasmic reticulum] + pentadecanoylcarnitine [endoplasmic reticulum] + 7.215e-06 prot_P43155 [extracellular] → L-carnitine [endoplasmic reticulum] + pentadecanoyl-CoA [endoplasmic reticulum] | several | - | CRAT | -
(reversible) (No1) | L-carnitine [endoplasmic reticulum] + palmitoyl-CoA [endoplasmic reticulum] + 7.215e-06 prot_P43155 [extracellular] → CoA [endoplasmic reticulum] + L-palmitoylcarnitine [endoplasmic reticulum] | several | - | CRAT | -
(No1) | CoA [endoplasmic reticulum] + L-palmitoylcarnitine [endoplasmic reticulum] + 7.215e-06 prot_P43155 [extracellular] → L-carnitine [endoplasmic reticulum] + palmitoyl-CoA [endoplasmic reticulum] | several | - | CRAT | -
(reversible) (No1) | L-carnitine [endoplasmic reticulum] + palmitoleoyl-CoA [endoplasmic reticulum] + 7.215e-06 prot_P43155 [extracellular] → CoA [endoplasmic reticulum] + palmitoleoyl-carnitine [endoplasmic reticulum] | several | - | CRAT | -
(No1) | CoA [endoplasmic reticulum] + palmitoleoyl-carnitine [endoplasmic reticulum] + 7.215e-06 prot_P43155 [extracellular] → L-carnitine [endoplasmic reticulum] + palmitoleoyl-CoA [endoplasmic reticulum] | several | - | CRAT | -
(reversible) (No1) | L-carnitine [endoplasmic reticulum] + stearoyl-CoA [endoplasmic reticulum] + 7.215e-06 prot_P43155 [extracellular] → CoA [endoplasmic reticulum] + stearoylcarnitine [endoplasmic reticulum] | several | - | CRAT | -
(No1) | CoA [endoplasmic reticulum] + stearoylcarnitine [endoplasmic reticulum] + 7.215e-06 prot_P43155 [extracellular] → L-carnitine [endoplasmic reticulum] + stearoyl-CoA [endoplasmic reticulum] | several | - | CRAT | -
(reversible) (No1) | cis-vaccenoyl-CoA [endoplasmic reticulum] + L-carnitine [endoplasmic reticulum] + 7.215e-06 prot_P43155 [extracellular] → CoA [endoplasmic reticulum] + octadecenoylcarnitine(7) [endoplasmic reticulum] | several | - | CRAT | -
(No1) | CoA [endoplasmic reticulum] + octadecenoylcarnitine(7) [endoplasmic reticulum] + 7.215e-06 prot_P43155 [extracellular] → cis-vaccenoyl-CoA [endoplasmic reticulum] + L-carnitine [endoplasmic reticulum] | several | - | CRAT | -
(reversible) (No1) | L-carnitine [endoplasmic reticulum] + oleoyl-CoA [endoplasmic reticulum] + 7.215e-06 prot_P43155 [extracellular] → CoA [endoplasmic reticulum] + L-oleoylcarnitine [endoplasmic reticulum] | several | - | CRAT | -
(No1) | CoA [endoplasmic reticulum] + L-oleoylcarnitine [endoplasmic reticulum] + 7.215e-06 prot_P43155 [extracellular] → L-carnitine [endoplasmic reticulum] + oleoyl-CoA [endoplasmic reticulum] | several | - | CRAT | -
(reversible) (No1) | L-carnitine [endoplasmic reticulum] + nonadecanoyl-CoA [endoplasmic reticulum] + 7.215e-06 prot_P43155 [extracellular] → CoA [endoplasmic reticulum] + nonadecanoylcarnitine [endoplasmic reticulum] | several | - | CRAT | -
(No1) | CoA [endoplasmic reticulum] + nonadecanoylcarnitine [endoplasmic reticulum] + 7.215e-06 prot_P43155 [extracellular] → L-carnitine [endoplasmic reticulum] + nonadecanoyl-CoA [endoplasmic reticulum] | several | - | CRAT | -
(reversible) (No1) | heneicosanoyl-CoA [endoplasmic reticulum] + L-carnitine [endoplasmic reticulum] + 7.215e-06 prot_P43155 [extracellular] → CoA [endoplasmic reticulum] + heneicosanoylcarnitine [endoplasmic reticulum] | several | - | CRAT | -
(No1) | CoA [endoplasmic reticulum] + heneicosanoylcarnitine [endoplasmic reticulum] + 7.215e-06 prot_P43155 [extracellular] → heneicosanoyl-CoA [endoplasmic reticulum] + L-carnitine [endoplasmic reticulum] | several | - | CRAT | -
(reversible) (No1) | docosanoyl-CoA [endoplasmic reticulum] + L-carnitine [endoplasmic reticulum] + 7.215e-06 prot_P43155 [extracellular] → CoA [endoplasmic reticulum] + docosanoylcarnitine [endoplasmic reticulum] | several | - | CRAT | -
(No1) | CoA [endoplasmic reticulum] + docosanoylcarnitine [endoplasmic reticulum] + 7.215e-06 prot_P43155 [extracellular] → docosanoyl-CoA [endoplasmic reticulum] + L-carnitine [endoplasmic reticulum] | several | - | CRAT | -
(reversible) (No1) | L-carnitine [endoplasmic reticulum] + linolenoyl-CoA [endoplasmic reticulum] + 7.215e-06 prot_P43155 [extracellular] → CoA [endoplasmic reticulum] + octadecatrienoylcarnitine [endoplasmic reticulum] | several | - | CRAT | -
(No1) | CoA [endoplasmic reticulum] + octadecatrienoylcarnitine [endoplasmic reticulum] + 7.215e-06 prot_P43155 [extracellular] → L-carnitine [endoplasmic reticulum] + linolenoyl-CoA [endoplasmic reticulum] | several | - | CRAT | -
(reversible) (No1) | L-carnitine [endoplasmic reticulum] + linoleoyl-CoA [endoplasmic reticulum] + 7.215e-06 prot_P43155 [extracellular] → CoA [endoplasmic reticulum] + linoleic-carnitine [endoplasmic reticulum] | several | - | CRAT | -
(No1) | CoA [endoplasmic reticulum] + linoleic-carnitine [endoplasmic reticulum] + 7.215e-06 prot_P43155 [extracellular] → L-carnitine [endoplasmic reticulum] + linoleoyl-CoA [endoplasmic reticulum] | several | - | CRAT | -
(reversible) (No1) | gamma-linolenoyl-CoA [endoplasmic reticulum] + L-carnitine [endoplasmic reticulum] + 7.215e-06 prot_P43155 [extracellular] → CoA [endoplasmic reticulum] + gamma-linolenoylcarnitine [endoplasmic reticulum] | several | - | CRAT | -
(No1) | CoA [endoplasmic reticulum] + gamma-linolenoylcarnitine [endoplasmic reticulum] + 7.215e-06 prot_P43155 [extracellular] → gamma-linolenoyl-CoA [endoplasmic reticulum] + L-carnitine [endoplasmic reticulum] | several | - | CRAT | -
(reversible) (No1) | dihomo-gamma-linolenoyl-CoA [endoplasmic reticulum] + L-carnitine [endoplasmic reticulum] + 7.215e-06 prot_P43155 [extracellular] → CoA [endoplasmic reticulum] + eicosatrienoylcarnitine [endoplasmic reticulum] | several | - | CRAT | -
(No1) | CoA [endoplasmic reticulum] + eicosatrienoylcarnitine [endoplasmic reticulum] + 7.215e-06 prot_P43155 [extracellular] → dihomo-gamma-linolenoyl-CoA [endoplasmic reticulum] + L-carnitine [endoplasmic reticulum] | several | - | CRAT | -
(reversible) (No1) | arachidonyl-CoA [endoplasmic reticulum] + L-carnitine [endoplasmic reticulum] + 7.215e-06 prot_P43155 [extracellular] → arachidonyl-carnitine [endoplasmic reticulum] + CoA [endoplasmic reticulum] | several | - | CRAT | -
(No1) | arachidonyl-carnitine [endoplasmic reticulum] + CoA [endoplasmic reticulum] + 7.215e-06 prot_P43155 [extracellular] → arachidonyl-CoA [endoplasmic reticulum] + L-carnitine [endoplasmic reticulum] | several | - | CRAT | -
(reversible) (No1) | L-carnitine [endoplasmic reticulum] + tricosanoyl-CoA [endoplasmic reticulum] + 7.215e-06 prot_P43155 [extracellular] → CoA [endoplasmic reticulum] + tricosanoylcarnitine [endoplasmic reticulum] | several | - | CRAT | -
(No1) | CoA [endoplasmic reticulum] + tricosanoylcarnitine [endoplasmic reticulum] + 7.215e-06 prot_P43155 [extracellular] → L-carnitine [endoplasmic reticulum] + tricosanoyl-CoA [endoplasmic reticulum] | several | - | CRAT | -
(reversible) (No1) | L-carnitine [endoplasmic reticulum] + tetracosanoyl-CoA [endoplasmic reticulum] + 7.215e-06 prot_P43155 [extracellular] → CoA [endoplasmic reticulum] + tetracosanoylcarnitine [endoplasmic reticulum] | several | - | CRAT | -
(No1) | CoA [endoplasmic reticulum] + tetracosanoylcarnitine [endoplasmic reticulum] + 7.215e-06 prot_P43155 [extracellular] → L-carnitine [endoplasmic reticulum] + tetracosanoyl-CoA [endoplasmic reticulum] | several | - | CRAT | -
(reversible) (No1) | hexacosanoyl-CoA [endoplasmic reticulum] + L-carnitine [endoplasmic reticulum] + 7.215e-06 prot_P43155 [extracellular] → CoA [endoplasmic reticulum] + hexacosanoylcarnitine [endoplasmic reticulum] | several | - | CRAT | -
(No1) | CoA [endoplasmic reticulum] + hexacosanoylcarnitine [endoplasmic reticulum] + 7.215e-06 prot_P43155 [extracellular] → hexacosanoyl-CoA [endoplasmic reticulum] + L-carnitine [endoplasmic reticulum] | several | - | CRAT | -
(reversible) (arm) | L-carnitine + tricosanoyl-CoA → pmet_HMR_2906_REV | cytosol | - | CPT1A or CPT1B | -
(reversible) (No1) | 0.0057438 prot_P50416 [extracellular] + pmet_HMR_2906_REV [cytosol] → CoA [cytosol] + tricosanoylcarnitine [cytosol] | several | - | CPT1A | -
(arm) | CoA + tricosanoylcarnitine → pmet_HMR_2906 | cytosol | - | CPT1A or CPT1B | -
(No1) | 0.0057438 prot_P50416 [extracellular] + pmet_HMR_2906 [cytosol] → L-carnitine [cytosol] + tricosanoyl-CoA [cytosol] | several | - | CPT1A | -
(reversible) (arm) | L-carnitine + tetracosanoyl-CoA → pmet_HMR_2909_REV | cytosol | - | CPT1A or CPT1B | -
(reversible) (No1) | 0.0057438 prot_P50416 [extracellular] + pmet_HMR_2909_REV [cytosol] → CoA [cytosol] + tetracosanoylcarnitine [cytosol] | several | - | CPT1A | -
(arm) | CoA + tetracosanoylcarnitine → pmet_HMR_2909 | cytosol | - | CPT1A or CPT1B | -
(No1) | 0.0057438 prot_P50416 [extracellular] + pmet_HMR_2909 [cytosol] → L-carnitine [cytosol] + tetracosanoyl-CoA [cytosol] | several | - | CPT1A | -
(reversible) (arm) | hexacosenoyl-CoA + L-carnitine → pmet_HMR_2918_REV | cytosol | - | CPT1A or CPT1B | -
(reversible) (No1) | 0.0057438 prot_P50416 [extracellular] + pmet_HMR_2918_REV [cytosol] → CoA [cytosol] + hexacosenoylcarnitine [cytosol] | several | - | CPT1A | -
(arm) | CoA + hexacosenoylcarnitine → pmet_HMR_2918 | cytosol | - | CPT1A or CPT1B | -
(No1) | 0.0057438 prot_P50416 [extracellular] + pmet_HMR_2918 [cytosol] → hexacosenoyl-CoA [cytosol] + L-carnitine [cytosol] | several | - | CPT1A | -
(No2) | 0.0057438 prot_Q92523 [extracellular] + pmet_HMR_2918 [cytosol] → hexacosenoyl-CoA [cytosol] + L-carnitine [cytosol] | several | - | CPT1B | -
(reversible) (No2) | 0.0057438 prot_Q92523 [extracellular] + pmet_HMR_2918_REV [cytosol] → CoA [cytosol] + hexacosenoylcarnitine [cytosol] | several | - | CPT1B | -
(No2) | 0.0057438 prot_Q92523 [extracellular] + pmet_HMR_2909 [cytosol] → L-carnitine [cytosol] + tetracosanoyl-CoA [cytosol] | several | - | CPT1B | -
(reversible) (No2) | 0.0057438 prot_Q92523 [extracellular] + pmet_HMR_2909_REV [cytosol] → CoA [cytosol] + tetracosanoylcarnitine [cytosol] | several | - | CPT1B | -
(No2) | 0.0057438 prot_Q92523 [extracellular] + pmet_HMR_2906 [cytosol] → L-carnitine [cytosol] + tricosanoyl-CoA [cytosol] | several | - | CPT1B | -
(reversible) (No2) | 0.0057438 prot_Q92523 [extracellular] + pmet_HMR_2906_REV [cytosol] → CoA [cytosol] + tricosanoylcarnitine [cytosol] | several | - | CPT1B | -
(No2) | 0.0057438 prot_Q92523 [extracellular] + pmet_HMR_2915 [cytosol] → hexacosanoyl-CoA [cytosol] + L-carnitine [cytosol] | several | - | CPT1B | -
(reversible) (No2) | 0.0057438 prot_Q92523 [extracellular] + pmet_HMR_2930_REV [cytosol] → (6Z,9Z,12Z,15Z,18Z,21Z)-tetracosahexaenoyl-CoA [cytosol] + L-carnitine [cytosol] | several | - | CPT1B | -
(reversible) (No2) | 0.0057438 prot_Q92523 [extracellular] + pmet_HMR_2927_REV [cytosol] → (6Z,9Z,12Z,15Z,18Z)-tetracosapentaenoyl-CoA [cytosol] + L-carnitine [cytosol] | several | - | CPT1B | -
(reversible) (No2) | 0.0057438 prot_Q92523 [extracellular] + pmet_HMR_2924_REV [cytosol] → (9Z,12Z,15Z,18Z)-tetracosatetraenoyl-CoA [cytosol] + L-carnitine [cytosol] | several | - | CPT1B | -
(reversible) (No2) | 0.0057438 prot_Q92523 [extracellular] + pmet_HMR_2921_REV [cytosol] → (9Z,12Z,15Z,18Z,21Z)-tetracosapentaenoyl-CoA [cytosol] + L-carnitine [cytosol] | several | - | CPT1B | -
(reversible) (No2) | 0.0057438 prot_Q92523 [extracellular] + pmet_HMR_2912_REV [cytosol] → (15Z)-tetracosenoyl-CoA [cytosol] + L-carnitine [cytosol] | several | - | CPT1B | -